One subsystem of Path2Models BMID000000142067, a genome-scale metabolic model of Thermococcus sp. CL1: 8 reactions and 6 genes.
The model assigns no subsystems; reactions are grouped by the KEGG pathway of their KEGG reaction, so a group may be only a fragment of its pathway. Arrows are two-way because the pipeline did not curate directions.

- ATP + L-glutamate + tRNA(Glu) <=> diphosphate(3-) + AMP + L-glutamyl-tRNA(Glu) in the intracellular. L-glutamate:tRNA(Glu) ligase (AMP-forming) (EC 6.1.1.17, 6.1.1.24), encoded by CL1_RS02095. KEGG R05578.
- H(+) + ATP + Cob(I)yrinate a,c diamide <=> adenosylcob(III)yrinate a,c-diamide + triphosphate(4-) in the intracellular. ATP:cob(I)yrinic acid-a,c-diamide Cobeta-adenosyltransferase (EC 2.5.1.17), encoded by cobO. KEGG R05220.
- 4 H(+) + 4 ADP + adenosylcobyrate + 4 L-glutamate + 4 phosphate <=> adenosylcob(III)yrinate a,c-diamide + 4 H2O + 4 ATP + 4 L-glutamine zwitterion in the intracellular. R05225 (EC 6.3.5.10), encoded by CL1_RS10360. KEGG R05225.
- H(+) + cob(I)inamide + ATP <=> triphosphate(4-) + adenosylcobinamide in the intracellular. ATP:cobinamide Cobeta-adenosyltransferase (EC 2.5.1.17), encoded by cobO. KEGG R07268.
- H2O + adenosylcobinamide <=> (2R)-2-hydroxypropylammonium + adenosylcobyrate in the intracellular. adenosylcobinamide amidohydrolase (EC 3.5.1.90), encoded by CL1_RS10350 or cbiB. KEGG R05226.
- H(+) + adenosylcobinamide + ADP + phosphate <=> (2R)-2-hydroxypropylammonium + ATP + adenosylcobyrate in the intracellular. adenosylcobyric acid:(R)-1-aminopropan-2-ol ligase (ADP-forming) (EC 6.3.1.10), encoded by cbiB or CL1_RS10350. KEGG R07302.
- H(+) + ADP + adenosylcobinamide phosphate(1-) + phosphate <=> (R)-1-ammoniopropan-2-yl phosphate(1-) + ATP + adenosylcobyrate in the intracellular. adenosylcobyric acid:(R)-1-aminopropan-2-yl phosphate ligase (EC 6.3.1.10), encoded by cbiB. KEGG R06529.
- H(+) + GMP(3-) + adenosylcobalamin <=> adenosylcobinamide-GDP + alpha-ribazole in the intracellular. R05223 (EC 2.7.8.26), encoded by cobS. KEGG R05223.

Genes: CL1_RS02095, cobO, CL1_RS10360, CL1_RS10350, cbiB, cobS

Subsystem: Porphyrin and chlorophyll metabolism